Cardiolipin Biosynthesis CL(10:0/13:0/i-15:0/21:0) (SMP0599172)

Organism: Rattus norvegicus
Category: Metabolite Pathway / Metabolic
Propagated by homology from SMP0177311

Description:
Cardiolipin (CL) is an important component of the inner mitochondrial membrane where it constitutes about 20% of the total lipid composition. It is essential for the optimal function of numerous enzymes that are involved in mitochondrial energy metabolism (Wikipedia). Cardiolipin biosynthesis occurs mainly in the mitochondria, but there also exists an alternative synthesis route for CDP-diacylglycerol that takes place in the endoplasmic reticulum. This second route may supplement this pathway. All membrane-localized enzymes are coloured dark green in the image. First, dihydroxyacetone phosphate (or glycerone phosphate) from glycolysis is used by the cytosolic enzyme glycerol-3-phosphate dehydrogenase [NAD(+)] to synthesize sn-glycerol 3-phosphate. Second, the mitochondrial outer membrane enzyme glycerol-3-phosphate acyltransferase esterifies an acyl-group to the sn-1 position of sn-glycerol 3-phosphate to form 1-acyl-sn-glycerol 3-phosphate (lysophosphatidic acid or LPA). Third, the enzyme 1-acyl-sn-glycerol-3-phosphate acyltransferase converts LPA into phosphatidic acid (PA or 1,2-diacyl-sn-glycerol 3-phosphate) by esterifying an acyl-group to the sn-2 position of the glycerol backbone. PA is then transferred to the inner mitochondrial membrane to continue cardiolipin synthesis. Fourth, magnesium-dependent phosphatidate cytidylyltransferase catalyzes the conversion of PA into CDP-diacylglycerol. Fifth, CDP-diacylglycerol--glycerol-3-phosphate 3-phosphatidyltransferase synthesizes phosphatidylglycerophosphate (PGP). Sixth, phosphatidylglycerophosphatase and protein-tyrosine phosphatase dephosphorylates PGP to form phosphatidylglycerol (PG). Last, cardiolipin synthase catalyzes the synthesis of cardiolipin by transferring a phosphatidyl group from a second CDP-diacylglycerol to PG. It requires a divalent metal cation cofactor.

References:
PMID 15057822, PMID 22673903, PMID 15489334, PMID 15632090